One subsystem of YL58 (AGStecher/OMM12-Resource), a genome-scale metabolic model of Blautia producta: 3 reactions and 1 gene.

1. (2R,3S)-3-methylmalate:NAD+ oxidoreductase, EC 1.1.1.85
   NAD + D-erythro-3-Methylmalate -> CO2 + NADH + 2-Oxobutyrate  (cytosol)
   Genes: QQQ92584_1
   KEGG R00994; MetaNetX MNXR106779

2. 3-Isopropylmalate:NAD+ oxidoreductase, EC 1.1.1.85
   NAD + 3-Isopropylmalate <-> H+ + NADH + 2-isopropyl-3-oxosuccinate  (cytosol)
   Genes: QQQ92584_1
   KEGG R04426; MetaNetX MNXR100878

3. 3-isopropylmalate dehydrogenase, EC 1.1.1.85
   NAD + 3-Isopropylmalate -> CO2 + NADH + 4MOP  (cytosol)
   Genes: QQQ92584_1
   KEGG R10052; MetaNetX MNXR113436

Subsystem: aliphatic glucosinolate biosynthesis, side chain elongation cycle